Lactobacillus delbrueckii subsp. delbrueckii strain KACC 13439 (Tjmoutinho/Lactobacillus): Exchange and demand reactions
Organism: Lactobacillus delbrueckii subsp. delbrueckii
93 reactions.

Boundary reactions, extracellular, both ways: L-methionine R-oxide; Pb; Glycine; H+; L-alanylglycine; ala-L-Thr-L; ala-L-glu-L; Salicin; Cd2+; GLUM; D-Fructose; H2O; Cu2+; D-Mannitol; Cys-Gly; NH3; L-Arginine; Ornithine; Maltose; Glycerol; Gly-Met; Phosphate; L-Methionine; Choline sulfate; Zn2+; Choline; ala-L-asp-L; Sucrose; Dulcose; Gly-Phe; D-Serine; L-Serine; D-Methionine; N-Acetyl-D-glucosamine; Butyro-betaine; Gly-Cys; Ursin; XAN; Gly-Gln; Riboflavin; Sorbitol; D-Alanine; Mg; D-Mannose; BET; Gly-Tyr; fe3; Na+; Co2+; ARSENOBETAINE; L-Methionine S-oxide; Hg2+; Ala-Leu; gly-asp-L; D-Glucose; TRHL; HYXN; crotonobetaine; gly-pro-L; Gly-Leu; BIOT; O2; gly-glu-L; Ala-Gln; Uracil; L-Glutamine; met-L-ala-L; gly-asn-L; K+; Ala-His; Thiamin; CELB; CO2; Spermidine; NADP; L-Tryptophan; Sulfate; Putrescine; Menaquinone 7; Cl-; Ca2+; L-Lysine; CoA; L-Valine; Folate; L-Isoleucine; Heme; meso-2,6-Diaminopimelate; Guanosine; Dephospho-CoA; ocdca; Mn2+.
Boundary reactions, cytosol, both ways: Biomass.